UDP-N-acetylmuramoyl-pentapeptide biosynthesis III (meso-diaminopimelate containing) in an organism or community that the file does not name
Subsystem of SRR22360815_bin.18 (ParkinsonLab/Chicken_microbiome), a genome-scale metabolic model of an organism or community that the file does not name. It holds 8 reactions and 6 genes.
The model file names no subsystems; reactions are grouped by the subsystem or pathway that their identifiers have in BiGG, VMH, KEGG or MetaCyc, so a group may be only a fragment of its pathway.

1. Phosphoenolpyruvate:UDP-N-acetyl-D-glucosamine 1-carboxyvinyl-transferase (rxn00461_c0), EC 2.5.1.7
   Phosphoenolpyruvate + UDP-N-acetylglucosamine -> Phosphate + UDP-N-acetylglucosamine enolpyruvate  (cytosol)
   Genes: k141_113434_11004_12248

2. UDP-N-acetylmuramate:NADP+ oxidoreductase (rxn02284_c0), EC 1.3.1.98, 1.1.1.158
   H+ + UDP-N-acetylglucosamine enolpyruvate + NADH -> NAD + UDP-MurNAc  (cytosol)
   Genes: k141_116808_6740_7570

3. UDP-N-acetylmuramate:L-alanine ligase (ADP-forming) (rxn02286_c0), EC 6.3.2.8
   ATP + L-Alanine + UDP-MurNAc -> Phosphate + H+ + ADP + UDP-N-acetylmuramoyl-L-alanine  (cytosol)
   Genes: k141_45931_1443_184

4. UDP-N-acetylmuramate:NADP+ oxidoreductase (rxn02285_c0), EC 1.3.1.98, 1.1.1.158
   H+ + UDP-N-acetylglucosamine enolpyruvate + NADPH -> NADP + UDP-MurNAc  (cytosol)
   Genes: k141_116808_6740_7570

5. D-AlanineD-Alanine ligase (ADP-forming) (rxn00851_c0), EC 6.3.2.4
   ATP + 2 D-Alanine -> Phosphate + H+ + ADP + Ala-Ala  (cytosol)
   Genes: k141_128282_8761_7676

6. UDP-N-acetylmuramoyl-L-alanyl-D-glutamyl-L-lysine:alanyl-D-alanine ligase (ADP-forming) (rxn03140_c0), EC 6.3.2.10
   ATP + Ala-Ala + UDP-N-acetylmuramoyl-L-alanyl-D-glutamyl-L-lysine -> Phosphate + H+ + ADP + UDP-N-acetylmuramoyl-L-alanyl-D-glutamyl-L-lysyl-D-alanyl-D-alanine  (cytosol)
   Genes: k141_2624_4816_6090

7. UDP-N-acetylmuramoyl-L-alanyl-D-glutamyl-meso-2,6-diaminoheptanedioate:D-alanyl-D-alanine ligase(ADP-forming) (rxn03164_c0), EC 6.3.2.10
   ATP + Ala-Ala + UDP-N-acetylmuramoyl-L-alanyl-D-gamma-glutamyl-meso-2-6-diaminopimelate -> Phosphate + H+ + ADP + UDP-N-acetylmuramoyl-L-alanyl-D-glutamyl-6-carboxy-L-lysyl-D-alanyl- D-alanine  (cytosol)
   Genes: k141_2624_4816_6090

8. UDP-N-acetylmuramoyl-L-alanyl-D-glutamate:(L)-meso-2,6-diaminoheptanedioate gamma-ligase (ADP-forming) (rxn02011_c0), EC 6.3.2.13
   ATP + UDP-N-acetylmuramoyl-L-alanyl-D-glutamate + meso-2,6-Diaminopimelate -> Phosphate + H+ + ADP + UDP-N-acetylmuramoyl-L-alanyl-D-gamma-glutamyl-meso-2-6-diaminopimelate  (cytosol)
   Genes: k141_47852_1145_2569

Genes: k141_113434_11004_12248, k141_128282_8761_7676, k141_47852_1145_2569, k141_116808_6740_7570, k141_45931_1443_184, k141_2624_4816_6090